One subsystem of EMBL GEMs Reyranella massiliensis 521, a genome-scale metabolic model of Reyranella massiliensis 521: 3 reactions and 1 gene.
The model file names no subsystems; reactions are grouped by the subsystem or pathway that their identifiers have in BiGG, VMH, KEGG or MetaCyc, so a group may be only a fragment of its pathway.

1. FMNH2 dependent monooxygenase
   Reduced FMN + O2 + Taurine => Aminoacetaldehyde + FMN + H+ + H2O + Sulfite  (cytosol)
   Genes: WP_020698171.1

2. Aminoacetaldehyde oxidation
   Aminoacetaldehyde + H2O + NAD+ => Glycine + 2 H+ + NADH  (cytosol)

3. Metanesulfonate reductase  NADPH2, EC 1.8.2.2
   3 H2O + 3 NADP+ + Methanethiol <=> 4 H+ + Methanesulfonate + 3 NADPH  (cytosol)

Subsystem: Sulfur metabolism